L-histidine biosynthesis in an organism or community that the file does not name
Subsystem of Model Exported from COBRA Toolbox (duartetorreserick/Genome-scale_metabolic_reconstruction), a genome-scale metabolic model of an organism or community that the file does not name. It holds 10 reactions and 10 genes.
The model file names no subsystems; reactions are grouped by the subsystem or pathway that their identifiers have in BiGG, VMH, KEGG or MetaCyc, so a group may be only a fragment of its pathway.

1. L-Histidinol-phosphate phosphohydrolase, EC 3.1.3.15
   H2O + L-histidinol phosphate -> phosphate + histidinol  (cytosol)
   Genes: G_PHVUL.009G005100 [PHVUL.009G005100]

2. L-Histidinol:NAD+ oxidoreductase
   NAD+ + histidinol <-> H+ + NADH + histidinal  (cytosol)
   Genes: G_PHVUL.006G126900 [PHVUL.006G126900] or G_PHVUL.002G198300 [PHVUL.002G198300]

3. L-Histidinal:NAD+ oxidoreductase
   H2O + NAD+ + histidinal -> 2 H+ + NADH + L-histidine  (cytosol)
   Genes: G_PHVUL.006G126900 [PHVUL.006G126900] or G_PHVUL.002G198300 [PHVUL.002G198300]

4. 1-(5-Phospho-D-ribosyl)-ATP:pyrophosphate phosphoribosyl-transferase, EC 2.4.2.17
   H+ + ATP + 5-phospho-alpha-D-ribose 1-diphosphate -> diphosphate + 1-(5-phospho-beta-D-ribosyl)-ATP  (cytosol)
   Genes: G_PHVUL.006G218100 [PHVUL.006G218100]

5. Phosphoribosyl-ATP pyrophosphohydrolase, EC 3.6.1.31
   H2O + 1-(5-phospho-beta-D-ribosyl)-ATP -> 2 H+ + diphosphate + 1-(5-phospho-beta-D-ribosyl)-AMP  (cytosol)
   Genes: G_PHVUL.001G082700 [PHVUL.001G082700]

6. 1-(5-phospho-D-ribosyl)-AMP 1,6-hydrolase, EC 3.5.4.19
   H2O + 1-(5-phospho-beta-D-ribosyl)-AMP -> 1-(5-phospho-beta-D-ribosyl)-5-[(5-phosphoribosylamino)methylideneamino]imidazole-4-carboxamide  (cytosol)
   Genes: G_PHVUL.001G082700 [PHVUL.001G082700]

7. N-(5'-Phospho-D-ribosylformimino)-5-amino-1-, EC 5.3.1.16
   1-(5-phospho-beta-D-ribosyl)-5-[(5-phosphoribosylamino)methylideneamino]imidazole-4-carboxamide -> phosphoribulosylformimino-AICAR-phosphate  (cytosol)
   Genes: G_PHVUL.009G260700 [PHVUL.009G260700]

8. Imidazole-glycerol-3-phosphate synthase, EC 4.3.2.10
   phosphoribulosylformimino-AICAR-phosphate + L-glutamine -> H+ + L-glutamate + 5-amino-1-(5-phospho-D-ribosyl)imidazole-4-carboxamide + D-erythro-imidazole-glycerol-phosphate  (cytosol)
   Genes: G_PHVUL.006G046400 [PHVUL.006G046400]

9. D-erythro-1-(Imidazol-4-yl)glycerol 3-phosphate hydro-lyase, EC 4.2.1.19
   D-erythro-imidazole-glycerol-phosphate -> H2O + imidazole acetol-phosphate  (cytosol)
   Genes: G_PHVUL.007G275100 [PHVUL.007G275100] or G_PHVUL.007G057200 [PHVUL.007G057200]

10. 5-Amino-2-oxopentanoate:2-oxoglutarate aminotransferase, EC 2.6.1.9
   2-oxoglutarate + L-histidinol phosphate <-> L-glutamate + imidazole acetol-phosphate  (cytosol)
   Genes: G_PHVUL.004G083900 [PHVUL.004G083900]

Genes: G_PHVUL.009G005100, G_PHVUL.006G126900, G_PHVUL.002G198300, G_PHVUL.006G218100, G_PHVUL.009G260700, G_PHVUL.006G046400, G_PHVUL.001G082700, G_PHVUL.004G083900, G_PHVUL.007G275100, G_PHVUL.007G057200